# Cardiolipin Biosynthesis CL(a-13:0/a-21:0/i-13:0/i-12:0) (SMP0044743, PW045647)

Organism: Homo sapiens
Category: Metabolite Pathway / Disease

## Description
Cardiolipin (CL) is an important component of the inner mitochondrial membrane where it constitutes about 20% of the total lipid composition. It is essential for the optimal function of numerous enzymes that are involved in mitochondrial energy metabolism. (Wikipedia) Cardiolipin biosynthesis occurs mainly in the mitochondria, but there also exists an alternative synthesis route for CDP-diacylglycerol that takes place in the endoplasmic reticulum. This second route may supplement this pathway. All membrane-localized enzymes are coloured dark green in the image. First, dihydroxyacetone phosphate (or glycerone phosphate) from glycolysis is used by the cytosolic enzyme glycerol-3-phosphate dehydrogenase [NAD(+)] to synthesize sn-glycerol 3-phosphate. Second, the mitochondrial outer membrane enzyme glycerol-3-phosphate acyltransferase esterifies an acyl-group to the sn-1 position of sn-glycerol 3-phosphate to form 1-acyl-sn-glycerol 3-phosphate (lysophosphatidic acid or LPA). Third, the enzyme 1-acyl-sn-glycerol-3-phosphate acyltransferase converts LPA into phosphatidic acid (PA or 1,2-diacyl-sn-glycerol 3-phosphate) by esterifying an acyl-group to the sn-2 position of the glycerol backbone. PA is then transferred to the inner mitochondrial membrane to continue cardiolipin synthesis. Fourth, magnesium-dependent phosphatidate cytidylyltransferase catalyzes the conversion of PA into CDP-diacylglycerol. Fifth, CDP-diacylglycerol--glycerol-3-phosphate 3-phosphatidyltransferase synthesizes phosphatidylglycerophosphate (PGP). Sixth, phosphatidylglycerophosphatase and protein-tyrosine phosphatase dephosphorylates PGP to form phosphatidylglycerol (PG). Last, cardiolipin synthase catalyzes the synthesis of cardiolipin by transferring a phosphatidyl group from a second CDP-diacylglycerol to PG. It requires a divalent metal cation cofactor. Newly synthesized cardiolipins undergo remodeling, a process carried out by the enzyme tafazzin. A mutated tafazzin gene disrupts this post-synthetic remodeling and causes Barth syndrome (BTHS), an X-linked human disease (PMID: 16973164). BTHS patients seem to lack acyl specificity and consequently, many potential cardiolipin species can exist (PMID: 16226238).

## Reactions
1. NADH + Dihydroxyacetone phosphate + Hydrogen Ion => NAD + Glycerol 3-phosphate; catalyst: Glycerol-3-phosphate dehydrogenase [NAD(+)], cytoplasmic (GPD1)
2. Anteisotridecanoyl-CoA + Glycerol 3-phosphate => Coenzyme A + LPA(a-13:0/0:0); catalyst: Glycerol-3-phosphate acyltransferase 1, mitochondrial (GPAM)
3. Anteisoheneicosanoyl-CoA + LPA(a-13:0/0:0) => Coenzyme A + PA(a-13:0/a-21:0); catalyst: 1-acyl-sn-glycerol-3-phosphate acyltransferase epsilon (AGPAT5)
4. Cytidine triphosphate + PA(a-13:0/a-21:0) => CDP-DG(a-13:0/a-21:0) + Pyrophosphate; catalyst: Phosphatidate cytidylyltransferase 2 (CDS2); EC 2.7.7.41
5. CDP-DG(a-13:0/a-21:0) + Glycerol 3-phosphate => Cytidine monophosphate + PGP(a-13:0/a-21:0); catalyst: CDP-diacylglycerol--glycerol-3-phosphate 3-phosphatidyltransferase, mitochondrial (PGS1); EC 2.7.8.5
6. PGP(a-13:0/a-21:0) + Water => PG(a-13:0/a-21:0) + Phosphate; catalyst: Phosphatidylglycerophosphatase and protein-tyrosine phosphatase 1 (PTPMT1)
7. PG(a-13:0/a-21:0) + CDP-DG(i-13:0/i-12:0) => Cytidine monophosphate + CL(a-13:0/a-21:0/i-13:0/i-12:0); catalyst: Cardiolipin synthase (CRLS1)

## Linked pathways
Glycolysis via Dihydroxyacetone phosphate

## Proteins
Phosphatidate cytidylyltransferase 2 (CDS2, O95674); Cardiolipin synthase (CRLS1, Q9UJA2); CDP-diacylglycerol--glycerol-3-phosphate 3-phosphatidyltransferase, mitochondrial (PGS1, Q32NB8); Glycerol-3-phosphate acyltransferase 1, mitochondrial (GPAM, Q9HCL2); Glycerol-3-phosphate dehydrogenase [NAD(+)], cytoplasmic (GPD1, P21695); Phosphatidylglycerophosphatase and protein-tyrosine phosphatase 1 (PTPMT1, Q8WUK0); 1-acyl-sn-glycerol-3-phosphate acyltransferase epsilon (AGPAT5, Q9NUQ2)

## Metabolites
Anteisoheneicosanoyl-CoA; Anteisotridecanoyl-CoA; CDP-DG(a-13:0/a-21:0); CDP-DG(i-13:0/i-12:0); CL(a-13:0/a-21:0/i-13:0/i-12:0); Coenzyme A; Cytidine monophosphate; Cytidine triphosphate; Dihydroxyacetone phosphate; Glycerol 3-phosphate; Hydrogen Ion; LPA(a-13:0/0:0); NAD; NADH; PA(a-13:0/a-21:0); PG(a-13:0/a-21:0); PGP(a-13:0/a-21:0); Phosphate; Pyrophosphate; Water

## References
PMID 16678169, PMID 21173190, PMID 22409430, PMID 18238778, PMID 16460752, PMID 24549054, PMID 7772607, PMID 14702039, PMID 17974005